1-Acyl-sn-glycero-3-phosphoglycerol (N-C14:0) metabolism (SMP0682626)

Organism: Mycoplasma pulmonis
Category: Metabolite Pathway / Metabolic
Propagated by homology from SMP0653495

Description
The metabolism of 1-Acyl-sn-glycero-3-phosphoethanolamine compounds represents a tightly coordinated sequence of biosynthetic and degradative processes that connect lipid metabolism with central carbon pathways such as glycolysis. The pathway typically begins with the formation of glycerol 3-phosphate, generated through the NADPH-dependent reduction of dihydroxyacetone phosphate (DHAP) by glycerol-3-phosphate dehydrogenase, linking the lipid pathway to glycolytic intermediates. This glycerol 3-phosphate then serves as a foundational scaffold for phospholipid biosynthesis. In the first acylation step, glycerol-3-phosphate acyltransferase transfers an acyl group from a corresponding acyl-CoA (such as lauroyl-, myristoyl-, or palmitoyl-CoA) to the sn-1 position, producing a lysophosphatidic acid (LysoPA) species. A second acyl chain, typically unsaturated, is added at the sn-2 position by 1-acylglycerol-3-phosphate O-acyltransferase, forming a fully acylated phosphatidic acid (PA). This PA is then activated by CDP-diglyceride synthetase using cytidine triphosphate (CTP) to yield CDP-diacylglycerol (CDP-DG), a key intermediate in the biosynthesis of phospholipids. Through the action of phosphatidylserine synthase, L-serine is incorporated to form phosphatidylserine (PS), which is subsequently decarboxylated by phosphatidylserine decarboxylase to produce phosphatidylethanolamine (PE). This PE can then undergo N-acylation of its ethanolamine headgroup, catalyzed by phospholipase A1, which transfers an additional acyl group (often saturated) from an acyl-CoA to form 1-Acyl-sn-glycero-3-phosphoethanolamine (N-acyl-PE). At this point, the N-acyl-PE molecule may function as a membrane-associated signaling or structural lipid. However, it can also be routed back into central metabolism. Glycerophosphoryl diester phosphodiesterase hydrolyzes the compound to yield 1-acyl-sn-glycerol 3-phosphate, ethanolamine, and a proton. The liberated ethanolamine is further catabolized by ethanolamine ammonia-lyase, which converts it into acetaldehyde and ammonia. Acetaldehyde is then oxidized by acetaldehyde dehydrogenase in the presence of NAD⁺ and Coenzyme A to form acetyl-CoA, a core metabolic intermediate that feeds directly into the TCA cycle or glycolysis via the acetyl-CoA.